Escherichia coli str. K-12 substr. MG1655 (BT287/gem_fork): Valine, Leucine, and Isoleucine Metabolism
Organism: Escherichia coli
16 reactions and 16 genes.

reaction | equation | compartment | EC | gene rule | PMID
IPMD: 3-isopropylmalate dehydrogenase | 3-Carboxy-2-hydroxy-4-methylpentanoate + NAD+ → 3-Carboxy-4-methyl-2-oxopentanoate + H+ + NADH | cytosol | 1.1.1.85 | leuB or dmlA | -
OMCDC: 2-Oxo-4-methyl-3-carboxypentanoate decarboxylation | 3-Carboxy-4-methyl-2-oxopentanoate + H+ → 4-Methyl-2-oxopentanoate + CO2 | cytosol | 1.1.1.85 | none (spontaneous) | -
LEUTAi: Leucine transaminase (irreversible) | 4-Methyl-2-oxopentanoate + L-Glutamate → 2-Oxoglutarate + L-Leucine | cytosol | 2.6.1.42, 2.6.1.6, 2.6.1.67 | ilvE or tyrB | -
ILETA: Isoleucine transaminase | 2-Oxoglutarate + L-Isoleucine ⇌ (S)-3-Methyl-2-oxopentanoate + L-Glutamate | cytosol | 2.6.1.42 | ilvE | -
VALTA: Valine transaminase | 2-Oxoglutarate + L-Valine ⇌ 3-Methyl-2-oxobutanoate + L-Glutamate | cytosol | 2.6.1.42, 2.6.1.6 | ilvE | -
IPPS: 2-isopropylmalate synthase | 3-Methyl-2-oxobutanoate + Acetyl-CoA + H2O → 3-Carboxy-3-hydroxy-4-methylpentanoate + CoA + H+ | cytosol | 2.3.3.13 | leuA | -
IPPMIb: 2-isopropylmalate hydratase | 2-Isopropylmaleate + H2O ⇌ 3-Carboxy-3-hydroxy-4-methylpentanoate | cytosol | 4.2.1.33 | leuD and leuC | -
VPAMTr: Valine-pyruvate aminotransferase | 3-Methyl-2-oxobutanoate + L-Alanine ⇌ Pyruvate + L-Valine | cytosol | 2.6.1.66 | avtA | -
ACHBS: 2-aceto-2-hydroxybutanoate synthase | 2-Oxobutanoate + H+ + Pyruvate → (S)-2-Aceto-2-hydroxybutanoate + CO2 | cytosol | 2.2.1.6 | (ilvN and ilvB) or (ilvI and ilvH) | -
KARA2: Ketol-acid reductoisomerase (2-Acetolactate) | (S)-2-Aceto-2-hydroxybutanoate + H+ + NADPH ⇌ (R)-2,3-Dihydroxy-3-methylpentanoate + NADP+ | cytosol | 1.1.1.86 | ilvC | -
DHAD2: Dihydroxy-acid dehydratase (2,3-dihydroxy-3-methylpentanoate) | (R)-2,3-Dihydroxy-3-methylpentanoate → (S)-3-Methyl-2-oxopentanoate + H2O | cytosol | 4.2.1.9 | ilvD | -
ACLS: Acetolactate synthase | H+ + 2 Pyruvate → (S)-2-Acetolactate + CO2 | cytosol | 2.2.1.6 | (ilvI and ilvH) or (ilvN and ilvB) | -
KARA1: Ketol-acid reductoisomerase (2,3-dihydroxy-3-methylbutanoate) | (R)-2,3-Dihydroxy-3-methylbutanoate + NADP+ ⇌ (S)-2-Acetolactate + H+ + NADPH | cytosol | 1.1.1.383, 1.1.1.86 | ilvC | -
DHAD1: Dihydroxy-acid dehydratase (2,3-dihydroxy-3-methylbutanoate) | (R)-2,3-Dihydroxy-3-methylbutanoate → 3-Methyl-2-oxobutanoate + H2O | cytosol | 4.2.1.9 | ilvD | -
IPPMIa: 3-isopropylmalate dehydratase | 3-Carboxy-2-hydroxy-4-methylpentanoate ⇌ 2-Isopropylmaleate + H2O | cytosol | 4.2.1.33 | leuD and leuC | -
THRD_L: L-threonine deaminase | L-Threonine → 2-Oxobutanoate + Ammonium | cytosol | 4.3.1.19 | ilvA or tdcB | -